Pathway: Biosynthesis of cofactors - Microbulbifer pacificus (part 2 of 2)
KEGG pathway mpaf01240
Organism: Microbulbifer pacificus (Prokaryotes > Bacteria > other Gammaproteobacteria > Microbulbifer)
Derived from the reference map by orthology, which does not show that the pathway is active here.

Riboflavin biosynthesis, plants and bacteria, GTP => riboflavin/FMN/FAD (module M00125, partly present):
(1) GTP => 2,5-Diamino-6-(5-phospho-D-ribosylamino)pyrimidin-4(3H)-one. GTP + 4 H2O <=> Formate + 2,5-Diamino-6-(5-phospho-D-ribosylamino)pyrimidin-4(3H)-one + 2 Orthophosphate (R00425, EC 3.5.4.25). Catalysed by GTP cyclohydrolase II: ribA (R5R33_12490); 3,4-dihydroxy 2-butanone 4-phosphate synthase / GTP cyclohydrolase II: ribBA (R5R33_12460).
(2) 2,5-Diamino-6-(5-phospho-D-ribosylamino)pyrimidin-4(3H)-one => 5-Amino-6-(5'-phosphoribosylamino)uracil. 2,5-Diamino-6-(5-phospho-D-ribosylamino)pyrimidin-4(3H)-one + H2O <=> 5-Amino-6-(5'-phosphoribosylamino)uracil + Ammonia (R03459, EC 3.5.4.26). Catalysed by diaminohydroxyphosphoribosylaminopyrimidine deaminase / 5-amino-6-(5-phosphoribosylamino)uracil reductase: ribD (R5R33_12450).
(3) 5-Amino-6-(5'-phosphoribosylamino)uracil => 5-Amino-6-(5'-phospho-D-ribitylamino)uracil. 5-Amino-6-(5'-phospho-D-ribitylamino)uracil + NADP+ <=> 5-Amino-6-(5'-phosphoribosylamino)uracil + NADPH + H+ (R03458, EC 1.1.1.193). Catalysed by diaminohydroxyphosphoribosylaminopyrimidine deaminase / 5-amino-6-(5-phosphoribosylamino)uracil reductase: ribD.
(4) 5-Amino-6-(5'-phospho-D-ribitylamino)uracil => 5-Amino-6-(1-D-ribitylamino)uracil. Reaction R07280. No gene is listed for this step.
(5) New starting compound: D-Ribulose 5-phosphate => L-3,4-Dihydroxybutan-2-one 4-phosphate. D-Ribulose 5-phosphate <=> L-3,4-Dihydroxybutan-2-one 4-phosphate + Formate (R07281, EC 4.1.99.12). Catalysed by 3,4-dihydroxy 2-butanone 4-phosphate synthase / GTP cyclohydrolase II: ribBA.
(6) 5-Amino-6-(1-D-ribitylamino)uracil + L-3,4-Dihydroxybutan-2-one 4-phosphate => 6,7-Dimethyl-8-(D-ribityl)lumazine. 5-Amino-6-(1-D-ribitylamino)uracil + L-3,4-Dihydroxybutan-2-one 4-phosphate <=> 6,7-Dimethyl-8-(D-ribityl)lumazine + 2 H2O + Orthophosphate (R04457, EC 2.5.1.78). Catalysed by 6,7-dimethyl-8-ribityllumazine synthase: ribE (R5R33_12465).
(7) 6,7-Dimethyl-8-(D-ribityl)lumazine => Riboflavin. 2 6,7-Dimethyl-8-(D-ribityl)lumazine <=> Riboflavin + 5-Amino-6-(1-D-ribitylamino)uracil (R00066, EC 2.5.1.9). Catalysed by riboflavin synthase: R5R33_12455.
(8) Riboflavin => FMN. ATP + Riboflavin <=> ADP + FMN (R00549, EC 2.7.1.26). Catalysed by riboflavin kinase / FMN adenylyltransferase: ribF (R5R33_06065).
(9) FMN => FAD. ATP + FMN <=> Diphosphate + FAD (R00161, EC 2.7.7.2). Catalysed by riboflavin kinase / FMN adenylyltransferase: ribF.

Thiamine biosynthesis, prokaryotes, AIR (+ DXP/glycine) => TMP/TPP (module M00895, partly present):
(1) Sulfur-carrier protein => Adenylyl-[sulfur-carrier protein]. Sulfur-carrier protein + ATP <=> Adenylyl-[sulfur-carrier protein] + Diphosphate (R07459, EC 2.7.7.73). Catalysed by sulfur carrier protein ThiS adenylyltransferase: R5R33_15275.
(2) Adenylyl-[sulfur-carrier protein] => Thiocarboxy-[sulfur-carrier protein]. [Enzyme]-S-sulfanylcysteine + Adenylyl-[sulfur-carrier protein] + Reduced acceptor <=> AMP + Thiocarboxy-[sulfur-carrier protein] + [Enzyme]-cysteine + Acceptor (R07461, EC 2.8.1.4). Catalysed by tRNA uracil 4-sulfurtransferase: thiI (R5R33_10450).
(3) New starting compound: Glycine => Iminoglycine. Glycine + Oxygen <=> Iminoglycine + Hydrogen peroxide (R07463, EC 1.4.3.19). Catalysed by glycine oxidase: thiO (R5R33_15255).
(4) 1-Deoxy-D-xylulose 5-phosphate + Iminoglycine + Thiocarboxy-[sulfur-carrier protein] => 2-[(2R,5Z)-2-Carboxy-4-methylthiazol-5(2H)-ylidene]ethyl phosphate. 1-Deoxy-D-xylulose 5-phosphate + Iminoglycine + Thiocarboxy-[sulfur-carrier protein] <=> 2-[(2R,5Z)-2-Carboxy-4-methylthiazol-5(2H)-ylidene]ethyl phosphate + Sulfur-carrier protein + 2 H2O (R10247, EC 2.8.1.10). Catalysed by thiazole synthase: R5R33_15265.
(5) 2-[(2R,5Z)-2-Carboxy-4-methylthiazol-5(2H)-ylidene]ethyl phosphate => 2-(2-Carboxy-4-methylthiazol-5-yl)ethyl phosphate. Reaction R09977. No gene is listed for this step.
(6) New starting compound: Aminoimidazole ribotide => 4-Amino-2-methyl-5-(phosphooxymethyl)pyrimidine. Aminoimidazole ribotide + S-Adenosyl-L-methionine <=> 4-Amino-2-methyl-5-(phosphooxymethyl)pyrimidine + 5'-Deoxyadenosine + L-Methionine + Formate + CO (R03472, EC 4.1.99.17). Catalysed by phosphomethylpyrimidine synthase: thiC (R5R33_15250).
(7) 4-Amino-2-methyl-5-(phosphooxymethyl)pyrimidine => 4-Amino-5-hydroxymethyl-2-methylpyrimidine diphosphate. ATP + 4-Amino-2-methyl-5-(phosphooxymethyl)pyrimidine <=> ADP + 4-Amino-5-hydroxymethyl-2-methylpyrimidine diphosphate (R04509, EC 2.7.4.7). Catalysed by hydroxymethylpyrimidine/phosphomethylpyrimidine kinase: R5R33_07295; hydroxymethylpyrimidine kinase / phosphomethylpyrimidine kinase / thiamine-phosphate diphosphorylase: thiE (R5R33_15270).
(8) 4-Amino-5-hydroxymethyl-2-methylpyrimidine diphosphate + 2-(2-Carboxy-4-methylthiazol-5-yl)ethyl phosphate => Thiamin monophosphate. 4-Amino-5-hydroxymethyl-2-methylpyrimidine diphosphate + 2-(2-Carboxy-4-methylthiazol-5-yl)ethyl phosphate <=> Thiamin monophosphate + Diphosphate + CO2 (R10712, EC 2.5.1.3). Catalysed by hydroxymethylpyrimidine kinase / phosphomethylpyrimidine kinase / thiamine-phosphate diphosphorylase: thiE.
(9) Thiamin monophosphate => Thiamin diphosphate. ATP + Thiamin monophosphate <=> ADP + Thiamin diphosphate (R00617, EC 2.7.4.16). Catalysed by thiamine-monophosphate kinase: thiL (R5R33_12475).

De novo pyrimidine biosynthesis, glutamine (+ PRPP) => UMP (module M00051, partly present):
(1) L-Glutamine => Carbamoyl phosphate. 2 ATP + L-Glutamine + HCO3- + H2O <=> 2 ADP + Orthophosphate + L-Glutamate + Carbamoyl phosphate (R00575, EC 6.3.5.5). Catalysed by carbamoyl-phosphate synthase large subunit: carB (R5R33_13020); carbamoyl-phosphate synthase small subunit: carA (R5R33_13015).
(2) Carbamoyl phosphate => N-Carbamoyl-L-aspartate. Carbamoyl phosphate + L-Aspartate <=> Orthophosphate + N-Carbamoyl-L-aspartate (R01397, EC 2.1.3.2). Catalysed by aspartate carbamoyltransferase catalytic subunit: R5R33_14120.
(3) N-Carbamoyl-L-aspartate => (S)-Dihydroorotate. (S)-Dihydroorotate + H2O <=> N-Carbamoyl-L-aspartate (R01993, EC 3.5.2.3). Catalysed by dihydroorotase: pyrC (R5R33_03255).
(4) (S)-Dihydroorotate => Orotate. (S)-Dihydroorotate + Fumarate <=> Orotate + Succinate (R01867, EC 1.3.98.1). Catalysed by dihydroorotate dehydrogenase (fumarate): R5R33_08120. Alternatively: (S)-Dihydroorotate + Quinone <=> Orotate + Hydroquinone (R01868, EC 1.3.5.2). Catalysed by dihydroorotate dehydrogenase: R5R33_17225.
(5) Orotate + 5-Phospho-alpha-D-ribose 1-diphosphate => Orotidine 5'-phosphate. Orotidine 5'-phosphate + Diphosphate <=> Orotate + 5-Phospho-alpha-D-ribose 1-diphosphate (R01870, EC 2.4.2.10). Catalysed by orotate phosphoribosyltransferase: pyrE (R5R33_09985).
(6) Orotidine 5'-phosphate => UMP. Orotidine 5'-phosphate <=> UMP + CO2 (R00965, EC 4.1.1.23). Catalysed by orotidine-5'-phosphate decarboxylase: pyrF (R5R33_02280).

Pimeloyl-ACP biosynthesis, BioC-BioH pathway, malonyl-ACP => pimeloyl-ACP (module M00572, partly present):
(1) Malonyl-[acyl-carrier protein] => Malonyl-[acp] methyl ester. S-Adenosyl-L-methionine + Malonyl-[acyl-carrier protein] <=> S-Adenosyl-L-homocysteine + Malonyl-[acp] methyl ester (R09543, EC 2.1.1.197). Catalysed by malonyl-CoA O-methyltransferase: bioC (R5R33_11035).
(2) Malonyl-[acp] methyl ester => 3-Ketoglutaryl-[acp] methyl ester. Malonyl-[acp] methyl ester + Malonyl-[acyl-carrier protein] <=> 3-Ketoglutaryl-[acp] methyl ester + CO2 + Acyl-carrier protein (R10115, EC 2.3.1.179, 2.3.1.41). Catalysed by 3-oxoacyl-[acyl-carrier-protein] synthase I: fabB (R5R33_06140); 3-oxoacyl-[acyl-carrier-protein] synthase II: fabF (R5R33_00780).
(3) 3-Ketoglutaryl-[acp] methyl ester => 3-Hydroxyglutaryl-[acp] methyl ester. 3-Ketoglutaryl-[acp] methyl ester + NADPH + H+ <=> 3-Hydroxyglutaryl-[acp] methyl ester + NADP+ (R10116, EC 1.1.1.100). Catalysed by 3-oxoacyl-[acyl-carrier protein] reductase: fabG (R5R33_00790), R5R33_03130.
(4) 3-Hydroxyglutaryl-[acp] methyl ester => Enoylglutaryl-[acp] methyl ester. 3-Hydroxyglutaryl-[acp] methyl ester <=> Enoylglutaryl-[acp] methyl ester + H2O (R10117, EC 4.2.1.59). Catalysed by 3-hydroxyacyl-[acyl-carrier-protein] dehydratase: fabZ (R5R33_03495).
(5) Enoylglutaryl-[acp] methyl ester => Glutaryl-[acp] methyl ester. Reaction R10118. No gene is listed for this step.
(6) Glutaryl-[acp] methyl ester => 3-Ketopimeloyl-[acp] methyl ester. Glutaryl-[acp] methyl ester + Malonyl-[acyl-carrier protein] <=> 3-Ketopimeloyl-[acp] methyl ester + CO2 + Acyl-carrier protein (R10119, EC 2.3.1.179, 2.3.1.41). Catalysed by 3-oxoacyl-[acyl-carrier-protein] synthase I: fabB; 3-oxoacyl-[acyl-carrier-protein] synthase II: fabF.
(7) 3-Ketopimeloyl-[acp] methyl ester => 3-Hydroxypimeloyl-[acp] methyl ester. 3-Ketopimeloyl-[acp] methyl ester + NADPH + H+ <=> 3-Hydroxypimeloyl-[acp] methyl ester + NADP+ (R10120, EC 1.1.1.100). Catalysed by 3-oxoacyl-[acyl-carrier protein] reductase: fabG, R5R33_03130.
(8) 3-Hydroxypimeloyl-[acp] methyl ester => Enoylpimeloyl-[acp] methyl ester. 3-Hydroxypimeloyl-[acp] methyl ester <=> Enoylpimeloyl-[acp] methyl ester + H2O (R10121, EC 4.2.1.59). Catalysed by 3-hydroxyacyl-[acyl-carrier-protein] dehydratase: fabZ.
(9) Enoylpimeloyl-[acp] methyl ester => Pimeloyl-[acyl-carrier protein] methyl ester. Reaction R10122. No gene is listed for this step.
(10) Pimeloyl-[acyl-carrier protein] methyl ester => Pimeloyl-[acyl-carrier protein]. Reaction R09725. No gene is listed for this step.

Pantothenate biosynthesis, valine/L-aspartate => pantothenate (module M00119, partly present):
(1) L-Valine <=> 3-Methyl-2-oxobutanoic acid. L-Valine + 2-Oxoglutarate <=> 3-Methyl-2-oxobutanoic acid + L-Glutamate (R01214, EC 2.6.1.42). Catalysed by branched-chain amino acid aminotransferase: R5R33_05650, R5R33_12080.
(2) 3-Methyl-2-oxobutanoic acid => 2-Dehydropantoate. 5,10-Methylenetetrahydrofolate + 3-Methyl-2-oxobutanoic acid + H2O <=> Tetrahydrofolate + 2-Dehydropantoate (R01226, EC 2.1.2.11). Catalysed by 3-methyl-2-oxobutanoate hydroxymethyltransferase: panB (R5R33_05170).
(3) 2-Dehydropantoate => (R)-Pantoate. Reaction R02472. No gene is listed for this step.
(4) New starting compound: L-Aspartate => beta-Alanine. L-Aspartate <=> beta-Alanine + CO2 (R00489, EC 4.1.1.11). Catalysed by aspartate 1-decarboxylase: panD (R5R33_11085).
(5) (R)-Pantoate + beta-Alanine => Pantothenate. ATP + (R)-Pantoate + beta-Alanine <=> AMP + Diphosphate + Pantothenate (R02473, EC 6.3.2.1). Catalysed by pantoate--beta-alanine ligase: panC (R5R33_11080).

C1-unit interconversion, prokaryotes (module M00140, partly present):
(1) Tetrahydrofolate => 5,10-Methylenetetrahydrofolate. 5,10-Methylenetetrahydrofolate + Glycine + H2O <=> Tetrahydrofolate + L-Serine (R00945, EC 2.1.2.1). Catalysed by glycine hydroxymethyltransferase: glyA (R5R33_12430).
(2) 5,10-Methylenetetrahydrofolate <=> 5,10-Methenyltetrahydrofolate. 5,10-Methylenetetrahydrofolate + NADP+ <=> 5,10-Methenyltetrahydrofolate + NADPH (R01220, EC 1.5.1.5). Catalysed by methylenetetrahydrofolate dehydrogenase (NADP+) / methenyltetrahydrofolate cyclohydrolase: folD (R5R33_17065).
(3) 5,10-Methenyltetrahydrofolate <=> 10-Formyltetrahydrofolate. 5,10-Methenyltetrahydrofolate + H2O <=> 10-Formyltetrahydrofolate + H+ (R01655, EC 3.5.4.9). Catalysed by methylenetetrahydrofolate dehydrogenase (NADP+) / methenyltetrahydrofolate cyclohydrolase: folD; methenyltetrahydrofolate cyclohydrolase: R5R33_17460.
(4) 10-Formyltetrahydrofolate => Tetrahydrofolate. Reaction R00943. No gene is listed for this step.

Further reactions:
- 1,4-Dihydroxy-2-naphthoyl-CoA => 1,4-Dihydroxy-2-naphthoate. 1,4-Dihydroxy-2-naphthoyl-CoA + H2O <=> 1,4-Dihydroxy-2-naphthoate + CoA (R07262, EC 3.1.2.28). Catalysed by 1,4-dihydroxy-2-naphthoyl-CoA hydrolase: R5R33_06800.
- Demethylmenaquinol => Menaquinol. Demethylmenaquinol + S-Adenosyl-L-methionine <=> Menaquinol + S-Adenosyl-L-homocysteine (R09736, EC 2.1.1.163). Catalysed by demethylmenaquinone methyltransferase / 2-methoxy-6-polyprenyl-1,4-benzoquinol methylase: ubiE.
- Cob(II)yrinate a,c diamide => Adenosyl cobyrinate a,c diamide. 2 ATP + 2 Cob(II)yrinate a,c diamide + [Reduced NADPH---hemoprotein reductase] <=> 2 Triphosphate + 2 Adenosyl cobyrinate a,c diamide + [Oxidized NADPH---hemoprotein reductase] (R12184, EC 2.5.1.17). Catalysed by cob(I)alamin adenosyltransferase: cobO (R5R33_07100).
- Coproporphyrin III => Fe-coproporphyrin III. Fe-coproporphyrin III + 2 H+ <=> Coproporphyrin III + Fe2+ (R11329, EC 4.99.1.9). Catalysed by protoporphyrin/coproporphyrin ferrochelatase: hemH.
- L-Tryptophan => L-Formylkynurenine. L-Tryptophan + Oxygen <=> L-Formylkynurenine (R00678, EC 1.13.11.11). Catalysed by tryptophan 2,3-dioxygenase: R5R33_05735.
- D-Glucose 1-phosphate => UDP-glucose. UTP + D-Glucose 1-phosphate <=> Diphosphate + UDP-glucose (R00289, EC 2.7.7.9). Catalysed by UTP--glucose-1-phosphate uridylyltransferase: galU (R5R33_06130), galU (R5R33_13940).
- UDP-glucose => UDP-glucuronate. UDP-glucose + H2O + 2 NAD+ <=> UDP-glucuronate + 2 NADH + 2 H+ (R00286, EC 1.1.1.22). Catalysed by UDPglucose 6-dehydrogenase: R5R33_12090, R5R33_13950.
- Thiamin monophosphate => Thiamine. Thiamin monophosphate + H2O <=> Thiamine + Orthophosphate (R02135, EC 3.1.3.1). Catalysed by alkaline phosphatase: R5R33_10205, R5R33_11285, R5R33_15355.
- 3-Aminopropanal => beta-Alanine. 3-Aminopropanal + NAD+ + H2O <=> beta-Alanine + NADH + H+ (R00904, EC 1.2.1.3). Catalysed by aldehyde dehydrogenase (NAD+): R5R33_03785.
- 8-Amino-7-(carboxyamino)nonanoate => Dethiobiotin. 8-Amino-7-(carboxyamino)nonanoate + ATP <=> Dethiobiotin + ADP + Orthophosphate (R12934, EC 6.3.3.3). Catalysed by dethiobiotin synthetase: bioD.
- Chorismate => 4-Amino-4-deoxychorismate. Chorismate + L-Glutamine <=> 4-Amino-4-deoxychorismate + L-Glutamate (R01716, EC 2.6.1.85). Catalysed by para-aminobenzoate synthetase component I: pabB (R5R33_00665).
- 4-Amino-4-deoxychorismate => 4-Aminobenzoate. 4-Amino-4-deoxychorismate <=> 4-Aminobenzoate + Pyruvate (R05553, EC 4.1.3.38). Catalysed by 4-amino-4-deoxychorismate lyase: R5R33_00775.
- Phylloquinone => Phylloquinol. Phylloquinone + NADH + H+ <=> Phylloquinol + NAD+ (R03816, EC 1.6.5.2). Catalysed by NAD(P)H dehydrogenase (quinone): wrbA (R5R33_03960).
- Heme => Heme O. Heme + H2O + trans,trans-Farnesyl diphosphate <=> Heme O + Diphosphate (R07411, EC 2.5.1.141). Catalysed by heme o synthase: cyoE (R5R33_09255), cyoE (R5R33_11470).
- Heme O => Heme A. Heme O + H2O + 2 Acceptor <=> Heme A + 2 Reduced acceptor (R07412, EC 1.17.99.9). Catalysed by heme a synthase: R5R33_09260.
- GTP => 7,8-Dihydroneopterin 3'-triphosphate. GTP + H2O <=> 7,8-Dihydroneopterin 3'-triphosphate + Formate (R00424, EC 3.5.4.16). Catalysed by GTP cyclohydrolase IA: folE.
- 4-Methyl-5-(2-phosphooxyethyl)thiazole + 4-Amino-5-hydroxymethyl-2-methylpyrimidine diphosphate => Thiamin monophosphate. 4-Amino-5-hydroxymethyl-2-methylpyrimidine diphosphate + 4-Methyl-5-(2-phosphooxyethyl)thiazole <=> Diphosphate + Thiamin monophosphate (R03223, EC 2.5.1.3). Catalysed by hydroxymethylpyrimidine kinase / phosphomethylpyrimidine kinase / thiamine-phosphate diphosphorylase: thiE.
- Menaquinone => Menaquinol. Menaquinone + H+ + NADH <=> Menaquinol + NAD+ (R02964, EC 1.6.5.2). Catalysed by NAD(P)H dehydrogenase (quinone): wrbA.
- NAD+ => NADP+. ATP + NAD+ <=> ADP + NADP+ (R00104, EC 2.7.1.23). Catalysed by NAD+ kinase: R5R33_17120.
- Dihydrofolate <=> Folate. Dihydrofolate + NAD+ <=> Folate + NADH + H+ (R02235, EC 1.5.1.3). Catalysed by dihydrofolate reductase: R5R33_11980.
- Folate => Tetrahydrofolate. Tetrahydrofolate + 2 NAD+ <=> Folate + 2 NADH + 2 H+ (R00937, EC 1.5.1.3). Catalysed by dihydrofolate reductase: R5R33_11980.
- Tetrahydrofolate <=> THF-L-glutamate. ATP + Tetrahydrofolate + L-Glutamate <=> ADP + Orthophosphate + THF-L-glutamate (R00942, EC 6.3.2.17). Catalysed by dihydrofolate synthase / folylpolyglutamate synthase: folC.
- Folate => Tetrahydrofolate. Tetrahydrofolate + 2 NADP+ <=> Folate + 2 NADPH + 2 H+ (R00940, EC 1.5.1.3). Catalysed by dihydrofolate reductase: R5R33_11980.
- Dihydrofolate <=> Folate. Dihydrofolate + NADP+ <=> Folate + NADPH + H+ (R02236, EC 1.5.1.3). Catalysed by dihydrofolate reductase: R5R33_11980.
- UDP-glucuronate <=> UDP-D-galacturonate (R01385, EC 5.1.3.6). Catalysed by UDP-glucuronate 4-epimerase: R5R33_12160, R5R33_13955.
- 4-Amino-5-hydroxymethyl-2-methylpyrimidine => 4-Amino-2-methyl-5-(phosphooxymethyl)pyrimidine. ATP + 4-Amino-5-hydroxymethyl-2-methylpyrimidine <=> ADP + 4-Amino-2-methyl-5-(phosphooxymethyl)pyrimidine (R03471, EC 2.7.1.49). Catalysed by hydroxymethylpyrimidine/phosphomethylpyrimidine kinase: R5R33_07295; hydroxymethylpyrimidine kinase / phosphomethylpyrimidine kinase / thiamine-phosphate diphosphorylase: thiE.
- Enzyme N6-(dihydrolipoyl)lysine <=> Enzyme N6-(lipoyl)lysine. Enzyme N6-(dihydrolipoyl)lysine + NAD+ <=> Enzyme N6-(lipoyl)lysine + NADH + H+ (R07618, EC 1.8.1.4). Catalysed by dihydrolipoyl dehydrogenase: lpdA (R5R33_04360).
- L-Methionine => S-Adenosyl-L-methionine. Orthophosphate + Diphosphate + S-Adenosyl-L-methionine <=> ATP + L-Methionine + H2O (R00177, EC 2.5.1.6). Catalysed by S-adenosylmethionine synthetase: metK (R5R33_01600), metK (R5R33_11380).
- Cob(I)alamin => Cobamide coenzyme. ATP + Cob(I)alamin <=> Triphosphate + Cobamide coenzyme (R01492, EC 2.5.1.17). Catalysed by cob(I)alamin adenosyltransferase: cobO.
- Biopterin => Tetrahydrobiopterin. Tetrahydrobiopterin + 2 NADP+ <=> Biopterin + 2 NADPH + 2 H+ (R01812, EC 1.5.1.33). Catalysed by pteridine reductase: R5R33_07555.
- 3-(4-Hydroxyphenyl)pyruvate => Homogentisate. 3-(4-Hydroxyphenyl)pyruvate + Oxygen <=> Homogentisate + CO2 (R02521, EC 1.13.11.27). Catalysed by 4-hydroxyphenylpyruvate dioxygenase: hppD (R5R33_09085), hppD (R5R33_13915).
- L-Cysteine => [Enzyme]-S-sulfanylcysteine. [Enzyme]-cysteine + L-Cysteine <=> [Enzyme]-S-sulfanylcysteine + L-Alanine (R07460, EC 2.8.1.7). Catalysed by cysteine desulfurase: R5R33_04610.
- Biopterin => 7,8-Dihydrobiopterin. 7,8-Dihydrobiopterin + NADP+ <=> Biopterin + NADPH + H+ (R12644, EC 1.5.1.33). Catalysed by pteridine reductase: R5R33_07555.
- 7,8-Dihydrobiopterin => Tetrahydrobiopterin. Tetrahydrobiopterin + NADP+ <=> 7,8-Dihydrobiopterin + NADPH + H+ (R11765, EC 1.5.1.3, 1.5.1.33). Catalysed by dihydrofolate reductase: R5R33_11980; pteridine reductase: R5R33_07555.
- THF-polyglutamate <=> THF-polyglutamate. ATP + THF-polyglutamate(n) + L-Glutamate <=> ADP + Orthophosphate + THF-polyglutamate(n+1) (R04241, EC 6.3.2.17). Catalysed by dihydrofolate synthase / folylpolyglutamate synthase: folC.

Modules complete in this genome:
- Tetrahydrofolate biosynthesis, GTP => THF (M00126)
- Adenine ribonucleotide biosynthesis, IMP => ADP,ATP (M00049)
- Pyrimidine ribonucleotide biosynthesis, UMP => UDP/UTP,CDP/CTP (M00052)
- NAD biosynthesis, aspartate => quinolinate => NAD (M00115)
- Ubiquinone biosynthesis, prokaryotes, chorismate (+ polyprenyl-PP) => ubiquinol (M00117)
- Glutathione biosynthesis, glutamate => glutathione (M00118)
- Coenzyme A biosynthesis, pantothenate => CoA (M00120)
- Heme biosynthesis, plants and bacteria, glutamate => heme (M00121)
- Biotin biosynthesis, pimeloyl-ACP/CoA => biotin (M00123)
- Pyridoxal phosphate biosynthesis, erythrose-4P => pyridoxal-P (M00124)
- Siroheme biosynthesis, glutamyl-tRNA => siroheme (M00846)
- Lipoic acid biosynthesis, plants and bacteria, octanoyl-ACP => dihydrolipoyl-E2/H (M00881)
- Molybdenum cofactor biosynthesis, GTP => molybdenum cofactor (M00880)
